Starch and sucrose metabolism in Companilactobacillus tucceti
Subsystem of Lactobacillus tucceti DSM 20183 (Tjmoutinho/Lactobacillus), a genome-scale metabolic model of Companilactobacillus tucceti. It holds 7 reactions and 5 genes.
The model file names no subsystems; reactions are grouped by the subsystem or pathway that their identifiers have in BiGG, VMH, KEGG or MetaCyc, so a group may be only a fragment of its pathway.

1. alpha,alpha-Trehalose:orthophosphate beta-D-glucosyltransferase, EC 2.4.1.64
   Phosphate + TRHL <-> D-Glucose + beta-D-Glucose 1-phosphate  (cytosol)
   Genes: 1423811_._3_._peg_._231

2. Maltose:phosphate 1-beta-D-glucosyltransferase, EC 2.4.1.8
   Phosphate + Maltose <-> D-Glucose + beta-D-Glucose 1-phosphate  (cytosol)
   Genes: 1423811_._3_._peg_._231

3. alpha,alpha-Trehalose-6-phosphate phosphoglucohydrolase, EC 3.2.1.122, 3.2.1.93
   H2O + Trehalose 6-phosphate <-> D-Glucose + D-glucose-6-phosphate  (cytosol)
   Genes: 1423811_._3_._peg_._1994

4. beta-D-Glucose 1-phosphate 1,6-phosphomutase, EC 5.4.2.6
   beta-D-Glucose 1-phosphate <-> beta-D-Glucose 6-phosphate  (cytosol)
   Genes: 1423811_._3_._peg_._232 or 1423811_._3_._peg_._232

5. cellobiose glucohydrolase, EC 3.2.1.21
   H2O + CELB -> 2 beta-D-Glucose  (cytosol)
   Genes: 1423811_._3_._peg_._1119

6. 3-phospho-D-glyceroyl-phosphate:alpha-D-glucose-1-phosphate 6-phosphotransferase, EC 2.7.1.106
   H+ + Glucose-1-phosphate + 1,3-Bisphospho-D-glycerate <-> 3-Phosphoglycerate + alpha-D-glucose-1,6-biphosphate  (cytosol)
   Genes: 1423811_._3_._peg_._961

7. cellobiose glucohydrolase, EC 3.2.1.21, 3.2.1.74
   H2O + CELB -> 2 D-Glucose  (cytosol)
   Genes: 1423811_._3_._peg_._1119

Genes: 1423811_._3_._peg_._231, 1423811_._3_._peg_._1119, 1423811_._3_._peg_._961, 1423811_._3_._peg_._232, 1423811_._3_._peg_._1994